One subsystem of iCTH669 (Wheaties91/ctherm_tsacch_coculture), a genome-scale metabolic model of an organism or community that the file does not name: 5 reactions and 3 genes.
The model file names no subsystems; reactions are grouped by the subsystem or pathway that their identifiers have in BiGG, VMH, KEGG or MetaCyc, so a group may be only a fragment of its pathway.

1. L-aspartate oxidase, EC 1.4.1.21
   L Aspartate c + NAD_c → H plus c + Iminoaspartate_c + NADH_c  (cytosol)
   Genes: GenBank_L__aspartate_oxidase_Clo1313_3018
   KEGG R07410

2. Nicotinate nucleotide adenylyltransferase, EC 2.7.7.18
   ATP_c + H plus c + Nicotinate ribonucleotide c → Deamido NAD c + PPi_c  (cytosol)
   Genes: GenBank_nicotinate_nicotinamide_nucleotide_adenylyltransferase_Clo1313_1016
   Rhea 22860, 22861, 22862, 22863; KEGG R03005; MetaNetX MNXR3836

3. Deamino-NAD+ nucleotidohydrolase, EC 3.6.1.22, 3.6.1.9
   Deamido NAD c + H2O_c → AMP_c + Nicotinate ribonucleotide c + 2 H plus c  (cytosol)
   Genes: GenBank_MazG_family_protein_Clo1313_0245
   KEGG R03004

4. L-aspartate oxidase (nadp), EC 1.4.1.21
   L Aspartate c + NADP_c → H plus c + Iminoaspartate_c + NADPH_c  (cytosol)
   Genes: GenBank_L__aspartate_oxidase_Clo1313_3018
   KEGG R07407

5. NAD+ phosphohydrolase, EC 3.6.1.22, 3.6.1.9
   NAD_c + H2O_c → AMP_c + Nicotinamide ribonucleotide c + 2 H plus c  (cytosol)
   Genes: GenBank_MazG_family_protein_Clo1313_0245
   Rhea 11800, 11801, 11802, 11803; KEGG R00103; MetaNetX MNXR101861

Subsystem: Nicotinate and nicotinamide metabolism